One subsystem of AGORA2 Escherichia coli 2845650, a genome-scale metabolic model of Escherichia coli 2845650, version 2.01: 131 reactions and 12 genes.

reaction | equation | compartment | EC | gene rule | PMID
2-methylpropionyl-ACPmalonyl-[acyl-carrier-protein] C-acyltransferase (decarboxylating) | 2-methylpropionyl-ACP,isobutyryl-ACP + proton + Malonyl-[acyl-carrier protein] → 4-methyl-3-oxo-pentanoyl-ACP + acyl carrier protein + Carbon dioxide | cytosol | 2.3.1.41 | EC2845650_RS07020 and EC2845650_RS07000 | -
4-methyl-3-oxo-pentanoyl-ACPNADP+ oxidoreductase | 4-methyl-3-oxo-pentanoyl-ACP + proton + Nicotinamide adenine dinucleotide phosphate - reduced ⇌ 4-methyl-3-hydroxy-pentanoyl-ACP + Nicotinamide adenine dinucleotide phosphate | cytosol | 1.1.1.100 | EC2845650_RS07010 | -
3-methylbutanoyl-ACPmalonyl-[acyl-carrier-protein] C-acyltransferase (decarboxylating) | 3-methylbutanoyl-ACP,isovaleryl-ACP + proton + Malonyl-[acyl-carrier protein] → 5-methyl-3-oxo-hexanoyl-ACP + acyl carrier protein + Carbon dioxide | cytosol | 2.3.1.41 | EC2845650_RS07020 and EC2845650_RS07000 | -
5-methyl-3-oxo-hexanoyl-ACPNADP+ oxidoreductase | 5-methyl-3-oxo-hexanoyl-ACP + proton + Nicotinamide adenine dinucleotide phosphate - reduced ⇌ 5-methyl-3-hydroxy-hexanoyl-ACP + Nicotinamide adenine dinucleotide phosphate | cytosol | 1.1.1.100 | EC2845650_RS07010 | -
5-methyl-3-hydroxy-hexanoyl-ACP hydro-lyase | 5-methyl-3-hydroxy-hexanoyl-ACP → 5-methyl-trans-hex-2-enoyl-ACP + Water | cytosol | 4.2.1.59 | - | -
5-methyl-trans-hex-2-enoyl-ACPNAD+ oxidoreductase (A-specific) | 5-methyl-trans-hex-2-enoyl-ACP + proton + Nicotinamide adenine dinucleotide - reduced → 5-methyl-hexanoyl-ACP + Nicotinamide adenine dinucleotide | cytosol | 1.3.1.9 | EC2845650_RS08915 | -
5-methyl-hexanoyl-ACPmalonyl-[acyl-carrier-protein] C-acyltransferase (decarboxylating) | 5-methyl-hexanoyl-ACP + proton + Malonyl-[acyl-carrier protein] → 7-methyl-3-oxo-octanoyl-ACP + acyl carrier protein + Carbon dioxide | cytosol | 2.3.1.41 | EC2845650_RS07000 and EC2845650_RS07020 | -
7-methyl-3-oxo-octanoyl-ACPNADP+ oxidoreductase | 7-methyl-3-oxo-octanoyl-ACP + proton + Nicotinamide adenine dinucleotide phosphate - reduced ⇌ 7-methyl-3-hydroxy-octanoyl-ACP + Nicotinamide adenine dinucleotide phosphate | cytosol | 1.1.1.100 | EC2845650_RS07010 | -
7-methyl-3-hydroxy-octanoyl-ACP hydro-lyase | 7-methyl-3-hydroxy-octanoyl-ACP → 7-methyl-trans-oct-2-enoyl-ACP + Water | cytosol | 4.2.1.59 | - | -
7-methyl-trans-oct-2-enoyl-ACPNAD+ oxidoreductase (A-specific) | 7-methyl-trans-oct-2-enoyl-ACP + proton + Nicotinamide adenine dinucleotide - reduced → 7-methyl-octanoyl-ACP + Nicotinamide adenine dinucleotide | cytosol | 1.3.1.9 | EC2845650_RS08915 | -
7-methyl-octanoyl-ACPmalonyl-[acyl-carrier-protein] C-acyltransferase (decarboxylating) | 7-methyl-octanoyl-ACP + proton + Malonyl-[acyl-carrier protein] → 9-methyl-3-oxo-decanoyl-ACP + acyl carrier protein + Carbon dioxide | cytosol | 2.3.1.41 | EC2845650_RS07000 and EC2845650_RS07020 | -
9-methyl-3-oxo-decanoyl-ACPNADP+ oxidoreductase | 9-methyl-3-oxo-decanoyl-ACP + proton + Nicotinamide adenine dinucleotide phosphate - reduced ⇌ 9-methyl-3-hydroxy-decanoyl-ACP + Nicotinamide adenine dinucleotide phosphate | cytosol | 1.1.1.100 | EC2845650_RS07010 | -
9-methyl-3-hydroxy-decanoyl-ACP hydro-lyase | 9-methyl-3-hydroxy-decanoyl-ACP → 9-methyl-trans-dec-2-enoyl-ACP + Water | cytosol | 4.2.1.59 | - | -
9-methyl-trans-dec-2-enoyl-ACPNAD+ oxidoreductase (A-specific) | 9-methyl-trans-dec-2-enoyl-ACP + proton + Nicotinamide adenine dinucleotide - reduced → 9-methyl-decanoyl-ACP + Nicotinamide adenine dinucleotide | cytosol | 1.3.1.9 | EC2845650_RS08915 | -
9-methyl-decanoyl-ACPmalonyl-[acyl-carrier-protein] C-acyltransferase (decarboxylating) | 9-methyl-decanoyl-ACP + proton + Malonyl-[acyl-carrier protein] → 11-methyl-3-oxo-dodecanoyl-ACP + acyl carrier protein + Carbon dioxide | cytosol | 2.3.1.41 | EC2845650_RS07000 and EC2845650_RS07020 | -
11-methyl-3-oxo-dodecanoyl-ACPNADP+ oxidoreductase | 11-methyl-3-oxo-dodecanoyl-ACP + proton + Nicotinamide adenine dinucleotide phosphate - reduced ⇌ 11-methyl-3-hydroxy-dodecanoyl-ACP + Nicotinamide adenine dinucleotide phosphate | cytosol | 1.1.1.100 | EC2845650_RS07010 | -
11-methyl-3-hydroxy-dodecanoyl-ACP hydro-lyase | 11-methyl-3-hydroxy-dodecanoyl-ACP → 11-methyl-trans-dodec-2-enoyl-ACP + Water | cytosol | 4.2.1.59 | - | -
11-methyl-trans-dodec-2-enoyl-ACPNAD+ oxidoreductase (A-specific) | 11-methyl-trans-dodec-2-enoyl-ACP + proton + Nicotinamide adenine dinucleotide - reduced → 11-methyl-dodecanoyl-ACP + Nicotinamide adenine dinucleotide | cytosol | 1.3.1.9 | EC2845650_RS08915 | -
11-methyl-dodecanoyl-ACPmalonyl-[acyl-carrier-protein] C-acyltransferase (decarboxylating) | 11-methyl-dodecanoyl-ACP + proton + Malonyl-[acyl-carrier protein] → 13-methyl-3-oxo-tetra-decanoyl-ACP + acyl carrier protein + Carbon dioxide | cytosol | 2.3.1.41 | EC2845650_RS07020 and EC2845650_RS07000 | -
13-methyl-3-oxo-tetra-decanoyl-ACPNADP+ oxidoreductase | 13-methyl-3-oxo-tetra-decanoyl-ACP + proton + Nicotinamide adenine dinucleotide phosphate - reduced ⇌ 13-methyl-3-hydroxy-tetra-decanoyl-ACP + Nicotinamide adenine dinucleotide phosphate | cytosol | 1.1.1.100 | EC2845650_RS07010 | -
13-methyl-3-hydroxy-tetra-decanoyl-ACP hydro-lyase | 13-methyl-3-hydroxy-tetra-decanoyl-ACP → 13-methyl-trans-tetra-dec-2-enoyl-ACP + Water | cytosol | 4.2.1.59 | - | -
13-methyl-trans-tetra-dec-2-enoyl-ACPNAD+ oxidoreductase (A-specific) | 13-methyl-trans-tetra-dec-2-enoyl-ACP + proton + Nicotinamide adenine dinucleotide - reduced → 13-methyl-tetra-decanoyl-ACP + Nicotinamide adenine dinucleotide | cytosol | 1.3.1.9 | EC2845650_RS08915 | -
13-methyl-tetra-decanoyl-ACPmalonyl-[acyl-carrier-protein] C-acyltransferase (decarboxylating) | 13-methyl-tetra-decanoyl-ACP + proton + Malonyl-[acyl-carrier protein] → 15-methyl-3-oxo-hexa-decanoyl-ACP + acyl carrier protein + Carbon dioxide | cytosol | 2.3.1.41 | EC2845650_RS07020 and EC2845650_RS07000 | -
15-methyl-3-oxo-hexa-decanoyl-ACPNADP+ oxidoreductase | 15-methyl-3-oxo-hexa-decanoyl-ACP + proton + Nicotinamide adenine dinucleotide phosphate - reduced ⇌ 15-methyl-3-hydroxy-hexa-decanoyl-ACP + Nicotinamide adenine dinucleotide phosphate | cytosol | 1.1.1.100 | EC2845650_RS07010 | -
15-methyl-3-hydroxy-hexa-decanoyl-ACP hydro-lyase | 15-methyl-3-hydroxy-hexa-decanoyl-ACP → 15-methyl-trans-hexa-dec-2-enoyl-ACP + Water | cytosol | 4.2.1.59 | - | -
15-methyl-trans-hexa-dec-2-enoyl-ACPNAD+ oxidoreductase (A-specific) | 15-methyl-trans-hexa-dec-2-enoyl-ACP + proton + Nicotinamide adenine dinucleotide - reduced → 15-methyl-hexa-decanoyl-ACP + Nicotinamide adenine dinucleotide | cytosol | 1.3.1.9 | EC2845650_RS08915 | -
4-methyl-3-oxo-hexanoyl-ACPmalonyl-[acyl-carrier-protein] C-acyltransferase (decarboxylating) | 2-methylbutanoyl-ACP,2-methylbutyryl-ACP + proton + Malonyl-[acyl-carrier protein] → 4-methyl-3-oxo-hexanoyl-ACP + acyl carrier protein + Carbon dioxide | cytosol | 2.3.1.41 | EC2845650_RS07020 and EC2845650_RS07000 | -
4-methyl-3-oxo-hexanoyl-ACPNADP+ oxidoreductase | 4-methyl-3-oxo-hexanoyl-ACP + proton + Nicotinamide adenine dinucleotide phosphate - reduced ⇌ 4-methyl-3-hydroxy-hexanoyl-ACP + Nicotinamide adenine dinucleotide phosphate | cytosol | 1.1.1.100 | EC2845650_RS07010 | -
4-methyl-3-hydroxy-hexanoyl-ACP hydro-lyase | 4-methyl-3-hydroxy-hexanoyl-ACP → 4-methyl-trans-hex-2-enoyl-ACP + Water | cytosol | 4.2.1.59 | - | -
4-methyl-trans-hex-2-enoyl-ACPNAD+ oxidoreductase (A-specific) | 4-methyl-trans-hex-2-enoyl-ACP + proton + Nicotinamide adenine dinucleotide - reduced → 4-methyl-hexanoyl-ACP + Nicotinamide adenine dinucleotide | cytosol | 1.3.1.9 | EC2845650_RS08915 | -
4-methyl-hexanoyl-ACPmalonyl-[acyl-carrier-protein] C-acyltransferase (decarboxylating) | 4-methyl-hexanoyl-ACP + proton + Malonyl-[acyl-carrier protein] → 6-methyl-3-oxo-octanoyl-ACP + acyl carrier protein + Carbon dioxide | cytosol | 2.3.1.41 | EC2845650_RS07020 and EC2845650_RS07000 | -
6-methyl-3-oxo-octanoyl-ACPNADP+ oxidoreductase | 6-methyl-3-oxo-octanoyl-ACP + proton + Nicotinamide adenine dinucleotide phosphate - reduced ⇌ 6-methyl-3-hydroxy-octanoyl-ACP + Nicotinamide adenine dinucleotide phosphate | cytosol | 1.1.1.100 | EC2845650_RS07010 | -
6-methyl-3-hydroxy-octanoyl-ACP hydro-lyase | 6-methyl-3-hydroxy-octanoyl-ACP → 6-methyl-trans-oct-2-enoyl-ACP + Water | cytosol | 4.2.1.59 | - | -
6-methyl-trans-oct-2-enoyl-ACPNAD+ oxidoreductase (A-specific) | 6-methyl-trans-oct-2-enoyl-ACP + proton + Nicotinamide adenine dinucleotide - reduced → 6-methyl-octanoyl-ACP + Nicotinamide adenine dinucleotide | cytosol | 1.3.1.9 | EC2845650_RS08915 | -
6-methyl-octanoyl-ACPmalonyl-[acyl-carrier-protein] C-acyltransferase (decarboxylating) | 6-methyl-octanoyl-ACP + proton + Malonyl-[acyl-carrier protein] → 8-methyl-3-oxo-decanoyl-ACP + acyl carrier protein + Carbon dioxide | cytosol | 2.3.1.41 | EC2845650_RS07000 and EC2845650_RS07020 | -
8-methyl-3-oxo-decanoyl-ACPNADP+ oxidoreductase | 8-methyl-3-oxo-decanoyl-ACP + proton + Nicotinamide adenine dinucleotide phosphate - reduced ⇌ 8-methyl-3-hydroxy-decanoyl-ACP + Nicotinamide adenine dinucleotide phosphate | cytosol | 1.1.1.100 | EC2845650_RS07010 | -
8-methyl-3-hydroxy-decanoyl-ACP hydro-lyase | 8-methyl-3-hydroxy-decanoyl-ACP → 8-methyl-trans-dec-2-enoyl-ACP + Water | cytosol | 4.2.1.59 | - | -
8-methyl-trans-dec-2-enoyl-ACPNAD+ oxidoreductase (A-specific) | 8-methyl-trans-dec-2-enoyl-ACP + proton + Nicotinamide adenine dinucleotide - reduced → 8-methyl-decanoyl-ACP + Nicotinamide adenine dinucleotide | cytosol | 1.3.1.9 | EC2845650_RS08915 | -
8-methyl-decanoyl-ACPmalonyl-[acyl-carrier-protein] C-acyltransferase (decarboxylating) | 8-methyl-decanoyl-ACP + proton + Malonyl-[acyl-carrier protein] → 10-methyl-3-oxo-dodecanoyl-ACP + acyl carrier protein + Carbon dioxide | cytosol | 2.3.1.41 | EC2845650_RS07020 and EC2845650_RS07000 | -
10-methyl-3-oxo-dodecanoyl-ACPNADP+ oxidoreductase | 10-methyl-3-oxo-dodecanoyl-ACP + proton + Nicotinamide adenine dinucleotide phosphate - reduced ⇌ 10-methyl-3-hydroxy-dodecanoyl-ACP + Nicotinamide adenine dinucleotide phosphate | cytosol | 1.1.1.100 | EC2845650_RS07010 | -
10-methyl-3-hydroxy-dodecanoyl-ACP hydro-lyase | 10-methyl-3-hydroxy-dodecanoyl-ACP → 10-methyl-trans-dodec-2-enoyl-ACP + Water | cytosol | 4.2.1.59 | - | -
10-methyl-trans-dodec-2-enoyl-ACPNAD+ oxidoreductase (A-specific) | 10-methyl-trans-dodec-2-enoyl-ACP + proton + Nicotinamide adenine dinucleotide - reduced → 10-methyl-dodecanoyl-ACP + Nicotinamide adenine dinucleotide | cytosol | 1.3.1.9 | EC2845650_RS08915 | -
10-methyl-dodecanoyl-ACPmalonyl-[acyl-carrier-protein] C-acyltransferase (decarboxylating) | 10-methyl-dodecanoyl-ACP + proton + Malonyl-[acyl-carrier protein] → 12-methyl-3-oxo-tetra-decanoyl-ACP + acyl carrier protein + Carbon dioxide | cytosol | 2.3.1.41 | EC2845650_RS07000 and EC2845650_RS07020 | -
12-methyl-3-oxo-tetra-decanoyl-ACPNADP+ oxidoreductase | 12-methyl-3-oxo-tetra-decanoyl-ACP + proton + Nicotinamide adenine dinucleotide phosphate - reduced ⇌ 12-methyl-3-hydroxy-tetra-decanoyl-ACP + Nicotinamide adenine dinucleotide phosphate | cytosol | 1.1.1.100 | EC2845650_RS07010 | -
12-methyl-3-hydroxy-tetra-decanoyl-ACP hydro-lyase | 12-methyl-3-hydroxy-tetra-decanoyl-ACP → 12-methyl-trans-tetra-dec-2-enoyl-ACP + Water | cytosol | 4.2.1.59 | - | -
12-methyl-trans-tetra-dec-2-enoyl-ACPNAD+ oxidoreductase (A-specific) | 12-methyl-trans-tetra-dec-2-enoyl-ACP + proton + Nicotinamide adenine dinucleotide - reduced → 12-methyl-tetra-decanoyl-ACP + Nicotinamide adenine dinucleotide | cytosol | 1.3.1.9 | EC2845650_RS08915 | -
12-methyl-tetra-decanoyl-ACPmalonyl-[acyl-carrier-protein] C-acyltransferase (decarboxylating) | 12-methyl-tetra-decanoyl-ACP + proton + Malonyl-[acyl-carrier protein] → 14-methyl-3-oxo-hexa-decanoyl-ACP + acyl carrier protein + Carbon dioxide | cytosol | 2.3.1.41 | EC2845650_RS07000 and EC2845650_RS07020 | -
14-methyl-3-oxo-hexa-decanoyl-ACPNADP+ oxidoreductase | 14-methyl-3-oxo-hexa-decanoyl-ACP + proton + Nicotinamide adenine dinucleotide phosphate - reduced ⇌ 14-methyl-3-hydroxy-hexa-decanoyl-ACP + Nicotinamide adenine dinucleotide phosphate | cytosol | 1.1.1.100 | EC2845650_RS07010 | -
14-methyl-3-hydroxy-hexa-decanoyl-ACP hydro-lyase | 14-methyl-3-hydroxy-hexa-decanoyl-ACP → 14-methyl-trans-hexa-dec-2-enoyl-ACP + Water | cytosol | 4.2.1.59 | - | -
14-methyl-trans-hexa-dec-2-enoyl-ACPNAD+ oxidoreductase (A-specific) | 14-methyl-trans-hexa-dec-2-enoyl-ACP + proton + Nicotinamide adenine dinucleotide - reduced → 14-methyl-hexa-decanoyl-ACP + Nicotinamide adenine dinucleotide | cytosol | 1.3.1.9 | EC2845650_RS08915 | -
10-methyl-trans-undec-2-enoyl-ACPNAD+ oxidoreductase (A-specific) | 10-methyl-trans-undec-2-enoyl-ACP + proton + Nicotinamide adenine dinucleotide - reduced → 10-methyl-undecanoyl-ACP + Nicotinamide adenine dinucleotide | cytosol | 1.3.1.9 | EC2845650_RS08915 | -
10-methyl-undecanoyl-ACPmalonyl-[acyl-carrier-protein] C-acyltransferase (decarboxylating) | 10-methyl-undecanoyl-ACP + proton + Malonyl-[acyl-carrier protein] → 12-methyl-3-oxo-tridecanoyl-ACP + acyl carrier protein + Carbon dioxide | cytosol | 2.3.1.41 | EC2845650_RS07020 and EC2845650_RS07000 | -
12-methyl-3-oxo-tridecanoyl-ACPNADP+ oxidoreductase | 12-methyl-3-oxo-tridecanoyl-ACP + proton + Nicotinamide adenine dinucleotide phosphate - reduced ⇌ 12-methyl-3-hydroxy-tridecanoyl-ACP + Nicotinamide adenine dinucleotide phosphate | cytosol | 1.1.1.100 | EC2845650_RS07010 | -
12-methyl-trans-tridec-2-enoyl-ACPNAD+ oxidoreductase (A-specific) | 12-methyl-trans-tridec-2-enoyl-ACP + proton + Nicotinamide adenine dinucleotide - reduced → 12-methyl-tridecanoyl-ACP + Nicotinamide adenine dinucleotide | cytosol | 1.3.1.9 | EC2845650_RS08915 | -
12-methyl-tridecanoyl-ACPmalonyl-[acyl-carrier-protein] C-acyltransferase (decarboxylating) | 12-methyl-tridecanoyl-ACP + proton + Malonyl-[acyl-carrier protein] → 14-methyl-3-oxo-pentadecanoyl-ACP + acyl carrier protein + Carbon dioxide | cytosol | 2.3.1.41 | EC2845650_RS07020 and EC2845650_RS07000 | -
14-methyl-3-oxo-pentadecanoyl-ACPNADP+ oxidoreductase | 14-methyl-3-oxo-pentadecanoyl-ACP + proton + Nicotinamide adenine dinucleotide phosphate - reduced ⇌ 14-methyl-3-hydroxy-pentadecanoyl-ACP + Nicotinamide adenine dinucleotide phosphate | cytosol | 1.1.1.100 | EC2845650_RS07010 | -
14-methyl-trans-pentadec-2-enoyl-ACPNAD+ oxidoreductase (A-specific) | 14-methyl-trans-pentadec-2-enoyl-ACP + proton + Nicotinamide adenine dinucleotide - reduced → 14-methyl-pentadecanoyl-ACP + Nicotinamide adenine dinucleotide | cytosol | 1.3.1.9 | EC2845650_RS08915 | -
4-methyl-trans-pent-2-enoyl-ACPNAD+ oxidoreductase (A-specific) | 4-methyl-trans-pent-2-enoyl-ACP + proton + Nicotinamide adenine dinucleotide - reduced → 4-methyl-pentanoyl-ACP + Nicotinamide adenine dinucleotide | cytosol | 1.3.1.9 | EC2845650_RS08915 | -
4-methyl-pentanoyl-ACPmalonyl-[acyl-carrier-protein] C-acyltransferase (decarboxylating) | 4-methyl-pentanoyl-ACP + proton + Malonyl-[acyl-carrier protein] → 6-methyl-3-oxo-heptanoyl-ACP + acyl carrier protein + Carbon dioxide | cytosol | 2.3.1.41 | EC2845650_RS07020 and EC2845650_RS07000 | -
6-methyl-3-oxo-heptanoyl-ACPNADP+ oxidoreductase | 6-methyl-3-oxo-heptanoyl-ACP + proton + Nicotinamide adenine dinucleotide phosphate - reduced ⇌ 6-methyl-3-hydroxy-heptanoyl-ACP + Nicotinamide adenine dinucleotide phosphate | cytosol | 1.1.1.100 | EC2845650_RS07010 | -
6-methyl-trans-hept-2-enoyl-ACPNAD+ oxidoreductase (A-specific) | 6-methyl-trans-hept-2-enoyl-ACP + proton + Nicotinamide adenine dinucleotide - reduced → 6-methyl-heptanoyl-ACP + Nicotinamide adenine dinucleotide | cytosol | 1.3.1.9 | EC2845650_RS08915 | -
6-methyl-heptanoyl-ACPmalonyl-[acyl-carrier-protein] C-acyltransferase (decarboxylating) | 6-methyl-heptanoyl-ACP + proton + Malonyl-[acyl-carrier protein] → 8-methyl-3-oxo-nonanoyl-ACP + acyl carrier protein + Carbon dioxide | cytosol | 2.3.1.41 | EC2845650_RS07020 and EC2845650_RS07000 | -
8-methyl-3-oxo-nonanoyl-ACPNADP+ oxidoreductase | 8-methyl-3-oxo-nonanoyl-ACP + proton + Nicotinamide adenine dinucleotide phosphate - reduced ⇌ 8-methyl-3-hydroxy-nonanoyl-ACP + Nicotinamide adenine dinucleotide phosphate | cytosol | 1.1.1.100 | EC2845650_RS07010 | -
8-methyl-trans-non-2-enoyl-ACPNAD+ oxidoreductase (A-specific) | 8-methyl-trans-non-2-enoyl-ACP + proton + Nicotinamide adenine dinucleotide - reduced → 8-methyl-nonanoyl-ACP + Nicotinamide adenine dinucleotide | cytosol | 1.3.1.9 | EC2845650_RS08915 | -
8-methyl-nonanoyl-ACPmalonyl-[acyl-carrier-protein] C-acyltransferase (decarboxylating) | 8-methyl-nonanoyl-ACP + proton + Malonyl-[acyl-carrier protein] → 10-methyl-3-oxo-undecanoyl-ACP + acyl carrier protein + Carbon dioxide | cytosol | 2.3.1.41 | EC2845650_RS07000 and EC2845650_RS07020 | -
10-methyl-3-oxo-undecanoyl-ACPNADP+ oxidoreductase | 10-methyl-3-oxo-undecanoyl-ACP + proton + Nicotinamide adenine dinucleotide phosphate - reduced ⇌ 10-methyl-3-hydroxy-undecanoyl-ACP + Nicotinamide adenine dinucleotide phosphate | cytosol | 1.1.1.100 | EC2845650_RS07010 | -
3-hydroxyacyl-CoA dehydratase (3-hydroxyisobutyryl-CoA) | 2-Methylprop-2-enoyl-CoA + Water → (S)-3-Hydroxyisobutyryl-CoA | cytosol | 4.2.1.17 | EC2845650_RS22935 or EC2845650_RS14760 | -
2-Methylprop-2-enoyl-CoA (2-Methylbut-2-enoyl-CoA) | 2-methylcrotonoyl-CoA(4-) + Water ⇌ (2S,3S)-3-hydroxy-2-methylbutanoyl-CoA(4-) | cytosol | 4.2.1.17 | EC2845650_RS14760 or EC2845650_RS22935 | -
3-hydroxyacyl-CoA dehydrogenase (2-Methylacetoacetyl-CoA) | (2S,3S)-3-hydroxy-2-methylbutanoyl-CoA(4-) + Nicotinamide adenine dinucleotide ⇌ 2-methylacetoacetyl-CoA(4-) + proton + Nicotinamide adenine dinucleotide - reduced | cytosol | 1.1.1.35 | ((EC2845650_RS22935 or EC2845650_RS14760) and unknown gene) or (EC2845650_RS14760 or EC2845650_RS22935) | -
Fatty-Acid- Coenzyme A Ligase (Tetradecanoate) | ATP + Coenzyme A + tetradecanoate (n-C14:0) → AMP + Diphosphate + Tetradecanoyl-CoA (n-C14:0CoA) | cytosol | 6.2.1.3 | WP_032195175.1 or EC2845650_RS11875 | -
C160 Fatty Acid Activation | ATP + Coenzyme A + Hexadecanoate (n-C16:0) → AMP + Palmitoyl-CoA (n-C16:0CoA) + Diphosphate | cytosol | 6.2.1.3 | WP_032195175.1 or EC2845650_RS11875 | -
Fatty-Acid- Coenzyme A Ligase (Hexadecenoate) | ATP + Coenzyme A + Hexadecenoate (n-C16:1) ⇌ AMP + Hexadecenoyl-CoA (n-C16:1CoA) + Diphosphate | cytosol | - | WP_032195175.1 or EC2845650_RS11875 | -
C180 Fatty Acid Activation | ATP + Coenzyme A + octadecanoate (n-C18:0) → AMP + Diphosphate + Stearoyl-CoA (n-C18:0CoA) | cytosol | 6.2.1.3 | WP_032195175.1 or EC2845650_RS11875 | -
C181 Fatty Acid Activation | ATP + Coenzyme A + octadecenoate (n-C18:1) → AMP + Octadecenoyl-CoA (n-C18:1CoA) + Diphosphate | cytosol | 6.2.1.3 | EC2845650_RS11875 or WP_032195175.1 | -
fatty-acid--CoA ligase (ANTEISO15) | ATP + Coenzyme A + Fatty acid (Anteiso-C15:0) ⇌ fa4coa,Anteiso-C15:0 CoA Anteisopentadecanoyl-CoA + AMP + Diphosphate | cytosol | 6.2.1.3 | EC2845650_RS11875 or WP_032195175.1 | -
fatty-acid--CoA ligase (ANTEISO17) | ATP + Coenzyme A + Fatty acid (Anteiso-C17:0) ⇌ fa12coa,Anteiso-C17:0 CoA Anteisoheptadecanoyl-CoA + AMP + Diphosphate | cytosol | 6.2.1.3 | EC2845650_RS11875 or WP_032195175.1 | -
fatty-acid--CoA ligase (ISO14) | ATP + Coenzyme A + Fatty acid (Iso-C14:0) ⇌ AMP + fa1coa,Iso-C14:0 CoA Isotetradecanoyl-CoA + Diphosphate | cytosol | 6.2.1.3 | EC2845650_RS11875 or WP_032195175.1 | -
fatty-acid--CoA ligase (ISO15) | ATP + Coenzyme A + Fatty acid (Iso-C15:0) ⇌ AMP + fa3coa,Iso-C15:0 CoA Isopentadecanoyl-CoA + Diphosphate | cytosol | 6.2.1.3 | EC2845650_RS11875 or WP_032195175.1 | -
fatty-acid--CoA ligase (ISO16) | ATP + Coenzyme A + Fatty acid (iso-C16:0) ⇌ AMP + fa6coa,Iso-C16:0 CoA Isohexadecanoyl-CoA + Diphosphate | cytosol | 6.2.1.3 | WP_032195175.1 or EC2845650_RS11875 | -
fatty-acid--CoA ligase (ISO17) | ATP + Coenzyme A + Fatty acid (Iso-C17:0) ⇌ AMP + fa11coa, Iso-C17:0 CoA Isoheptadecanoyl-CoA + Diphosphate | cytosol | 6.2.1.3 | EC2845650_RS11875 or WP_032195175.1 | -
3-hydroxyacyl-CoA dehydrogenase (acetoacetyl-CoA) | Acetoacetyl-CoA + proton + Nicotinamide adenine dinucleotide - reduced ⇌ (S)-3-hydroxybutanoyl-CoA(4-) + Nicotinamide adenine dinucleotide | cytosol | 1.1.1.35 | ((EC2845650_RS14760 or EC2845650_RS22935) and unknown gene) or (EC2845650_RS14760 or EC2845650_RS22935) | -
3-hydroxyacyl-CoA dehydratase (3-hydroxybutanoyl-CoA) | (S)-3-hydroxybutanoyl-CoA(4-) ⇌ crotonoyl-CoA(4-) + Water | cytosol | 4.2.1.17 | EC2845650_RS14760 or EC2845650_RS22935 | -
3-hydroxyacyl-CoA dehydrogenase (3-oxohexanoyl-CoA) | 3-Oxohexanoyl-CoA + proton + Nicotinamide adenine dinucleotide - reduced ⇌ (S)-3-Hydroxyhexanoyl-CoA + Nicotinamide adenine dinucleotide | cytosol | 1.1.1.35 | (unknown gene and (EC2845650_RS14760 or EC2845650_RS22935)) or (EC2845650_RS14760 or EC2845650_RS22935) | -
3-hydroxyacyl-CoA dehydrogenase (3-oxooctanoyl-CoA) | 3-Oxooctanoyl-CoA + proton + Nicotinamide adenine dinucleotide - reduced ⇌ (S)-3-Hydroxyoctanoyl-CoA + Nicotinamide adenine dinucleotide | cytosol | 1.1.1.35 | ((EC2845650_RS14760 or EC2845650_RS22935) and unknown gene) or (EC2845650_RS14760 or EC2845650_RS22935) | -
3-hydroxyacyl-CoA dehydratase (3-hydroxyoctanoyl-CoA) | (S)-3-Hydroxyoctanoyl-CoA ⇌ Water + trans-Oct-2-enoyl-CoA | cytosol | 4.2.1.17 | EC2845650_RS14760 or EC2845650_RS22935 | -
3-hydroxyacyl-CoA dehydrogenase (3-oxodecanoyl-CoA) | 3-Oxodecanoyl-CoA + proton + Nicotinamide adenine dinucleotide - reduced ⇌ (S)-3-Hydroxydecanoyl-CoA + Nicotinamide adenine dinucleotide | cytosol | 1.1.1.35 | ((EC2845650_RS14760 or EC2845650_RS22935) and unknown gene) or (EC2845650_RS14760 or EC2845650_RS22935) | -
3-hydroxyacyl-CoA dehydratase (3-hydroxydecanoyl-CoA) | (S)-3-Hydroxydecanoyl-CoA ⇌ trans-Dec-2-enoyl-CoA + Water | cytosol | 4.2.1.17 | EC2845650_RS14760 or EC2845650_RS22935 | -
3-hydroxyacyl-CoA dehydrogenase (3-oxododecanoyl-CoA) | 3-Oxododecanoyl-CoA + proton + Nicotinamide adenine dinucleotide - reduced ⇌ (S)-3-Hydroxydodecanoyl-CoA + Nicotinamide adenine dinucleotide | cytosol | 1.1.1.35 | (unknown gene and (EC2845650_RS14760 or EC2845650_RS22935)) or (EC2845650_RS14760 or EC2845650_RS22935) | -
3-hydroxyacyl-CoA dehydratase (3-hydroxydodecanoyl-CoA) | (S)-3-Hydroxydodecanoyl-CoA ⇌ trans-Dodec-2-enoyl-CoA + Water | cytosol | 4.2.1.17 | EC2845650_RS22935 or EC2845650_RS14760 | -
3-hydroxyacyl-CoA dehydrogenase (3-oxotetradecanoyl-CoA) | 3-Oxotetradecanoyl-CoA + proton + Nicotinamide adenine dinucleotide - reduced ⇌ (S)-3-Hydroxytetradecanoyl-CoA + Nicotinamide adenine dinucleotide | cytosol | 1.1.1.35 | (unknown gene and (EC2845650_RS14760 or EC2845650_RS22935)) or (EC2845650_RS22935 or EC2845650_RS14760) | -
3-hydroxyacyl-CoA dehydratase (3-hydroxytetradecanoyl-CoA) | (S)-3-Hydroxytetradecanoyl-CoA ⇌ Water + trans-Tetradec-2-enoyl-CoA | cytosol | 4.2.1.17 | EC2845650_RS14760 or EC2845650_RS22935 | -
3-hydroxyacyl-CoA dehydrogenase (3-oxohexadecanoyl-CoA) | 3-oxopalmitoyl-CoA(4-) + proton + Nicotinamide adenine dinucleotide - reduced ⇌ (S)-3-Hydroxyhexadecanoyl-CoA + Nicotinamide adenine dinucleotide | cytosol | 1.1.1.35 | ((EC2845650_RS22935 or EC2845650_RS14760) and unknown gene) or (EC2845650_RS14760 or EC2845650_RS22935) | -
3-hydroxyacyl-CoA dehydratase (3-hydroxyhexadecanoyl-CoA) | (S)-3-Hydroxyhexadecanoyl-CoA ⇌ Water + trans-Hexadec-2-enoyl-CoA | cytosol | 4.2.1.17 | EC2845650_RS14760 or EC2845650_RS22935 | -
3-hydroxyadipyl-CoA dehydrogenase (NADH) | (3S)-3-Hydroxyadipyl-CoA + Nicotinamide adenine dinucleotide → proton + Nicotinamide adenine dinucleotide - reduced + 3-Oxoadipyl-CoA | cytosol | 1.1.1.35 | (unknown gene and (EC2845650_RS14760 or EC2845650_RS22935)) or (EC2845650_RS22935 or EC2845650_RS14760) | -
beta-ketoacyl-ACP synthase | Acetyl-ACP + proton + Malonyl-[acyl-carrier protein] → acyl carrier protein + Acetoacetyl-ACP + Carbon dioxide | cytosol | 2.3.1.41 | (EC2845650_RS07020 and EC2845650_RS07000) or EC2845650_RS14675 | -
3-oxoacyl-[acyl-carrier-protein] reductase (n-C4:0) | Acetoacetyl-ACP + proton + Nicotinamide adenine dinucleotide phosphate - reduced ⇌ (3R)-3-Hydroxyacyl-[acyl-carrier protein] + Nicotinamide adenine dinucleotide phosphate | cytosol | 1.1.1.100 | EC2845650_RS07010 | -
3-hydroxyacyl-[acyl-carrier-protein] dehydratase (n-C4:0) | (3R)-3-Hydroxyacyl-[acyl-carrier protein] → But-2-enoyl-[acyl-carrier protein] + Water | cytosol | 4.2.1.59 | - | -
enoyl-[acyl-carrier-protein] reductase (NADH) (n-C4:0) | But-2-enoyl-[acyl-carrier protein] + proton + Nicotinamide adenine dinucleotide - reduced → Butyryl-ACP (n-C4:0ACP) + Nicotinamide adenine dinucleotide | cytosol | 1.3.1.9 | EC2845650_RS08915 | -
3-oxoacyl-[acyl-carrier-protein] synthase (n-C6:0) | Butyryl-ACP (n-C4:0ACP) + proton + Malonyl-[acyl-carrier protein] → 3-Oxohexanoyl-[acyl-carrier protein] + acyl carrier protein + Carbon dioxide | cytosol | 2.3.1.41 | (EC2845650_RS07000 and EC2845650_RS07020) or EC2845650_RS14675 | -
3-oxoacyl-[acyl-carrier-protein] reductase (n-C6:0) | 3-Oxohexanoyl-[acyl-carrier protein] + proton + Nicotinamide adenine dinucleotide phosphate - reduced ⇌ (R)-3-Hydroxyhexanoyl-[acyl-carrier protein] + Nicotinamide adenine dinucleotide phosphate | cytosol | 1.1.1.100 | EC2845650_RS07010 | -
3-hydroxyacyl-[acyl-carrier-protein] dehydratase (n-C6:0) | (R)-3-Hydroxyhexanoyl-[acyl-carrier protein] → Water + trans-Hex-2-enoyl-[acyl-carrier protein] | cytosol | 4.2.1.59 | - | -
enoyl-[acyl-carrier-protein] reductase (NADH) (n-C6:0) | proton + Nicotinamide adenine dinucleotide - reduced + trans-Hex-2-enoyl-[acyl-carrier protein] → Hexanoyl-ACP (n-C6:0ACP) + Nicotinamide adenine dinucleotide | cytosol | 1.3.1.9 | EC2845650_RS08915 | -
3-oxoacyl-[acyl-carrier-protein] synthase (n-C8:0) | proton + Hexanoyl-ACP (n-C6:0ACP) + Malonyl-[acyl-carrier protein] → 3-Oxooctanoyl-[acyl-carrier protein] + acyl carrier protein + Carbon dioxide | cytosol | 2.3.1.41 | (EC2845650_RS07000 and EC2845650_RS07020) or EC2845650_RS14675 | -
3-oxoacyl-[acyl-carrier-protein] reductase (n-C8:0) | 3-Oxooctanoyl-[acyl-carrier protein] + proton + Nicotinamide adenine dinucleotide phosphate - reduced ⇌ (R)-3-Hydroxyoctanoyl-[acyl-carrier protein] + Nicotinamide adenine dinucleotide phosphate | cytosol | 1.1.1.100 | EC2845650_RS07010 | -
3-hydroxyacyl-[acyl-carrier-protein] dehydratase (n-C8:0) | (R)-3-Hydroxyoctanoyl-[acyl-carrier protein] → Water + trans-Oct-2-enoyl-[acyl-carrier protein] | cytosol | 4.2.1.59 | - | -
enoyl-[acyl-carrier-protein] reductase (NADH) (n-C8:0) | proton + Nicotinamide adenine dinucleotide - reduced + trans-Oct-2-enoyl-[acyl-carrier protein] → Nicotinamide adenine dinucleotide + Octanoyl-ACP (n-C8:0ACP) | cytosol | 1.3.1.9 | EC2845650_RS08915 | -
3-oxoacyl-[acyl-carrier-protein] synthase (n-C10:0) | proton + Malonyl-[acyl-carrier protein] + Octanoyl-ACP (n-C8:0ACP) → 3-Oxodecanoyl-[acyl-carrier protein] + acyl carrier protein + Carbon dioxide | cytosol | 2.3.1.41 | (EC2845650_RS07000 and EC2845650_RS07020) or EC2845650_RS14675 | -
3-oxoacyl-[acyl-carrier-protein] reductase (n-C10:0) | 3-Oxodecanoyl-[acyl-carrier protein] + proton + Nicotinamide adenine dinucleotide phosphate - reduced ⇌ (R)-3-Hydroxydecanoyl-[acyl-carrier protein] + Nicotinamide adenine dinucleotide phosphate | cytosol | 1.1.1.100 | EC2845650_RS07010 | -
3-hydroxyacyl-[acyl-carrier-protein] dehydratase (n-C10:0) | (R)-3-Hydroxydecanoyl-[acyl-carrier protein] → Water + trans-Dec-2-enoyl-[acyl-carrier protein] | cytosol | 4.2.1.59 | - | -
enoyl-[acyl-carrier-protein] reductase (NADH) (n-C10:0) | proton + Nicotinamide adenine dinucleotide - reduced + trans-Dec-2-enoyl-[acyl-carrier protein] → Decanoyl-ACP (n-C10:0ACP) + Nicotinamide adenine dinucleotide | cytosol | 1.3.1.9 | EC2845650_RS08915 | -
3-oxoacyl-[acyl-carrier-protein] synthase (n-C12:0) | Decanoyl-ACP (n-C10:0ACP) + proton + Malonyl-[acyl-carrier protein] → 3-Oxododecanoyl-[acyl-carrier protein] + acyl carrier protein + Carbon dioxide | cytosol | 2.3.1.41 | (EC2845650_RS07000 and EC2845650_RS07020) or EC2845650_RS14675 | -
3-oxoacyl-[acyl-carrier-protein] reductase (n-C12:0) | 3-Oxododecanoyl-[acyl-carrier protein] + proton + Nicotinamide adenine dinucleotide phosphate - reduced ⇌ (R)-3-Hydroxydodecanoyl-[acyl-carrier protein] + Nicotinamide adenine dinucleotide phosphate | cytosol | 1.1.1.100 | EC2845650_RS07010 | -
3-hydroxyacyl-[acyl-carrier-protein] dehydratase (n-C12:0) | (R)-3-Hydroxydodecanoyl-[acyl-carrier protein] → Water + trans-Dodec-2-enoyl-[acyl-carrier protein] | cytosol | 4.2.1.59 | - | -
enoyl-[acyl-carrier-protein] reductase (NADH) (n-C12:0) | proton + Nicotinamide adenine dinucleotide - reduced + trans-Dodec-2-enoyl-[acyl-carrier protein] → Dodecanoyl-ACP (n-C12:0ACP) + Nicotinamide adenine dinucleotide | cytosol | 1.3.1.9 | EC2845650_RS08915 | -
3-oxoacyl-[acyl-carrier-protein] synthase (n-C14:0) | Dodecanoyl-ACP (n-C12:0ACP) + proton + Malonyl-[acyl-carrier protein] → 3-Oxotetradecanoyl-[acyl-carrier protein] + acyl carrier protein + Carbon dioxide | cytosol | 2.3.1.41 | (EC2845650_RS07000 and EC2845650_RS07020) or EC2845650_RS14675 | -
3-oxoacyl-[acyl-carrier-protein] reductase (n-C14:0) | 3-Oxotetradecanoyl-[acyl-carrier protein] + proton + Nicotinamide adenine dinucleotide phosphate - reduced ⇌ (R)-3-Hydroxytetradecanoyl-[acyl-carrier protein] + Nicotinamide adenine dinucleotide phosphate | cytosol | 1.1.1.100 | EC2845650_RS07010 | -
3-hydroxyacyl-[acyl-carrier-protein] dehydratase (n-C14:0) | (R)-3-Hydroxytetradecanoyl-[acyl-carrier protein] → Water + trans-Tetradec-2-enoyl-[acyl-carrier protein] | cytosol | 4.2.1.59 | - | -
enoyl-[acyl-carrier-protein] reductase (NADH) (n-C14:0) | proton + Nicotinamide adenine dinucleotide - reduced + trans-Tetradec-2-enoyl-[acyl-carrier protein] → Myristoyl-ACP (n-C14:0ACP) + Nicotinamide adenine dinucleotide | cytosol | 1.3.1.9 | EC2845650_RS08915 | -
3-oxoacyl-[acyl-carrier-protein] synthase (n-C16:0) | proton + Malonyl-[acyl-carrier protein] + Myristoyl-ACP (n-C14:0ACP) → 3-Oxohexadecanoyl-[acyl-carrier protein] + acyl carrier protein + Carbon dioxide | cytosol | 2.3.1.41 | (EC2845650_RS07000 and EC2845650_RS07020) or EC2845650_RS14675 | -
3-oxoacyl-[acyl-carrier-protein] reductase (n-C16:0) | 3-Oxohexadecanoyl-[acyl-carrier protein] + proton + Nicotinamide adenine dinucleotide phosphate - reduced ⇌ R-3-hydroxypalmitoyl-[acyl-carrier protein] + Nicotinamide adenine dinucleotide phosphate | cytosol | 1.1.1.100 | EC2845650_RS07010 | -
3-hydroxyacyl-[acyl-carrier-protein] dehydratase (n-C16:0) | R-3-hydroxypalmitoyl-[acyl-carrier protein] → Water + trans-Hexadec-2-enoyl-[acyl-carrier protein] | cytosol | 4.2.1.59 | - | -
enoyl-[acyl-carrier-protein] reductase (NADH) (n-C16:0) | proton + Nicotinamide adenine dinucleotide - reduced + trans-Hexadec-2-enoyl-[acyl-carrier protein] → Nicotinamide adenine dinucleotide + Palmitoyl-ACP (n-C16:0ACP) | cytosol | 1.3.1.9 | EC2845650_RS08915 | -
3-oxoacyl-[acyl-carrier-protein] synthase (n-C18:0) | proton + Malonyl-[acyl-carrier protein] + Palmitoyl-ACP (n-C16:0ACP) → 3-Oxooctadecanoyl-[acyl-carrier protein] + acyl carrier protein + Carbon dioxide | cytosol | 2.3.1.41 | EC2845650_RS07020 and EC2845650_RS07000 | -
3-oxoacyl-[acyl-carrier-protein] reductase (n-C18:0) | 3-Oxooctadecanoyl-[acyl-carrier protein] + proton + Nicotinamide adenine dinucleotide phosphate - reduced ⇌ (R)-3-Hydroxyoctadecanoyl-[acyl-carrier protein] + Nicotinamide adenine dinucleotide phosphate | cytosol | 1.1.1.100 | EC2845650_RS07010 | -
3-hydroxyacyl-[acyl-carrier-protein] dehydratase (n-C18:0) | (R)-3-Hydroxyoctadecanoyl-[acyl-carrier protein] → Water + trans-octadec-2-enoyl-[acyl-carrier protein] | cytosol | 4.2.1.59 | - | -
enoyl-[acyl-carrier-protein] reductase (NADH) (n-C18:0) | proton + Nicotinamide adenine dinucleotide - reduced + trans-octadec-2-enoyl-[acyl-carrier protein] → Nicotinamide adenine dinucleotide + Octadecanoyl-ACP (n-C18:0ACP) | cytosol | 1.3.1.9 | EC2845650_RS08915 | -
Palmitoyl Coenzyme A Hydrolase | docosanoylcoa + Water ⇌ Coenzyme A + Behenic acid + proton | cytosol | - | EC2845650_RS13585 or EC2845650_RS02885 or WP_001612479.1 | -
Palmitoyl Coenzyme A Hydrolase | Water + tetracosanoyl-CoA (n-C24:0CoA) ⇌ Coenzyme A + proton + lignocerate | cytosol | 3.1.2.2 | EC2845650_RS13585 or WP_001612479.1 or EC2845650_RS02885 | -
RE3237 | Water + nervonyl coenzyme A ⇌ Coenzyme A + proton + nervonate | cytosol | - | EC2845650_RS13585 or WP_001612479.1 or EC2845650_RS02885 | -
RE3238 | 11-cis-eicosenoyl-CoA + Water ⇌ Eicosenoic acid + Coenzyme A + proton | cytosol | - | EC2845650_RS02885 or WP_001612479.1 or EC2845650_RS13585 | -
RE3239 | cis-13-docosenoyl-CoA + Water ⇌ Coenzyme A + docosenoic acid (C22:1) + proton | cytosol | - | EC2845650_RS13585 or WP_001612479.1 or EC2845650_RS02885 | -

Subsystem: Fatty acid synthesis